Carnobacterium_maltaromaticum_S47_bc42_testmultiplegenomes (TheMEMOLab/SalmonMicrobialGenomeAtlas_SMGA): Transport, extracellular (part 2 of 2)
Organism: Carnobacterium maltaromaticum
99 reactions and 253 genes.

56. L-malate reversible transport via proton symport
   proton [extracellular space] + L-malate [extracellular space] <=> proton [cytosol] + L-malate [cytosol]
   Genes: Carnobacterium_maltaromaticum_S47_bc42__testmultiplegenomes.RAST.CDS.35 or Carnobacterium_maltaromaticum_S47_bc42__testmultiplegenomes.RAST.CDS.34 or Carnobacterium_maltaromaticum_S47_bc42__testmultiplegenomes.RAST.CDS.36

57. D-mannose transport via PEP:Pyr PTS
   D-Mannose [extracellular space] + Phosphoenolpyruvate [cytosol] => D-Mannose 6-phosphate [cytosol] + Pyruvate [cytosol]
   Genes: (Carnobacterium_maltaromaticum_S47_bc42__testmultiplegenomes.RAST.CDS.4277 or Carnobacterium_maltaromaticum_S47_bc42__testmultiplegenomes.RAST.CDS.135 or Carnobacterium_maltaromaticum_S47_bc42__testmultiplegenomes.RAST.CDS.1174 or Carnobacterium_maltaromaticum_S47_bc42__testmultiplegenomes.RAST.CDS.134) or Carnobacterium_maltaromaticum_S47_bc42__testmultiplegenomes.RAST.CDS.2692 or Carnobacterium_maltaromaticum_S47_bc42__testmultiplegenomes.RAST.CDS.4280 or (Carnobacterium_maltaromaticum_S47_bc42__testmultiplegenomes.RAST.CDS.131 or Carnobacterium_maltaromaticum_S47_bc42__testmultiplegenomes.RAST.CDS.132 or Carnobacterium_maltaromaticum_S47_bc42__testmultiplegenomes.RAST.CDS.1169) or (Carnobacterium_maltaromaticum_S47_bc42__testmultiplegenomes.RAST.CDS.132 or Carnobacterium_maltaromaticum_S47_bc42__testmultiplegenomes.RAST.CDS.131 or Carnobacterium_maltaromaticum_S47_bc42__testmultiplegenomes.RAST.CDS.4279 or Carnobacterium_maltaromaticum_S47_bc42__testmultiplegenomes.RAST.CDS.1172) or (Carnobacterium_maltaromaticum_S47_bc42__testmultiplegenomes.RAST.CDS.1173 or Carnobacterium_maltaromaticum_S47_bc42__testmultiplegenomes.RAST.CDS.4278 or Carnobacterium_maltaromaticum_S47_bc42__testmultiplegenomes.RAST.CDS.133) or Carnobacterium_maltaromaticum_S47_bc42__testmultiplegenomes.RAST.CDS.4356

58. D-methionine transport via ABC system
   ATP [cytosol] + Water [cytosol] + D-Methionine [extracellular space] => ADP [cytosol] + proton [cytosol] + D-Methionine [cytosol] + hydrogenphosphate [cytosol]
   Genes: (Carnobacterium_maltaromaticum_S47_bc42__testmultiplegenomes.RAST.CDS.3267 or Carnobacterium_maltaromaticum_S47_bc42__testmultiplegenomes.RAST.CDS.1132 or Carnobacterium_maltaromaticum_S47_bc42__testmultiplegenomes.RAST.CDS.1133) and (Carnobacterium_maltaromaticum_S47_bc42__testmultiplegenomes.RAST.CDS.1134 or Carnobacterium_maltaromaticum_S47_bc42__testmultiplegenomes.RAST.CDS.1135 or Carnobacterium_maltaromaticum_S47_bc42__testmultiplegenomes.RAST.CDS.203 or Carnobacterium_maltaromaticum_S47_bc42__testmultiplegenomes.RAST.CDS.3268 or Carnobacterium_maltaromaticum_S47_bc42__testmultiplegenomes.RAST.CDS.3269)

59. L-methionine S-oxide transport via ABC system
   ATP [cytosol] + Water [cytosol] + L-Methionine Sulfoxide [extracellular space] => ADP [cytosol] + proton [cytosol] + L-Methionine Sulfoxide [cytosol] + hydrogenphosphate [cytosol]
   Genes: (Carnobacterium_maltaromaticum_S47_bc42__testmultiplegenomes.RAST.CDS.1132 or Carnobacterium_maltaromaticum_S47_bc42__testmultiplegenomes.RAST.CDS.3267 or Carnobacterium_maltaromaticum_S47_bc42__testmultiplegenomes.RAST.CDS.1133) and (Carnobacterium_maltaromaticum_S47_bc42__testmultiplegenomes.RAST.CDS.203 or Carnobacterium_maltaromaticum_S47_bc42__testmultiplegenomes.RAST.CDS.3269 or Carnobacterium_maltaromaticum_S47_bc42__testmultiplegenomes.RAST.CDS.3268 or Carnobacterium_maltaromaticum_S47_bc42__testmultiplegenomes.RAST.CDS.1135 or Carnobacterium_maltaromaticum_S47_bc42__testmultiplegenomes.RAST.CDS.1134)

60. L-methionine R-oxide transport via ABC system
   ATP [cytosol] + Water [cytosol] + L-methionine-R-sulfoxide [extracellular space] => ADP [cytosol] + proton [cytosol] + L-methionine-R-sulfoxide [cytosol] + hydrogenphosphate [cytosol]
   Genes: (Carnobacterium_maltaromaticum_S47_bc42__testmultiplegenomes.RAST.CDS.203 or Carnobacterium_maltaromaticum_S47_bc42__testmultiplegenomes.RAST.CDS.3269 or Carnobacterium_maltaromaticum_S47_bc42__testmultiplegenomes.RAST.CDS.3268 or Carnobacterium_maltaromaticum_S47_bc42__testmultiplegenomes.RAST.CDS.1135 or Carnobacterium_maltaromaticum_S47_bc42__testmultiplegenomes.RAST.CDS.1134) and (Carnobacterium_maltaromaticum_S47_bc42__testmultiplegenomes.RAST.CDS.1133 or Carnobacterium_maltaromaticum_S47_bc42__testmultiplegenomes.RAST.CDS.1132 or Carnobacterium_maltaromaticum_S47_bc42__testmultiplegenomes.RAST.CDS.3267)

61. L-methionine transport via ABC system
   ATP [cytosol] + Water [cytosol] + L-methionine [extracellular space] => ADP [cytosol] + proton [cytosol] + L-methionine [cytosol] + hydrogenphosphate [cytosol]
   Genes: ((Carnobacterium_maltaromaticum_S47_bc42__testmultiplegenomes.RAST.CDS.1133 or Carnobacterium_maltaromaticum_S47_bc42__testmultiplegenomes.RAST.CDS.3267 or Carnobacterium_maltaromaticum_S47_bc42__testmultiplegenomes.RAST.CDS.1132) and (Carnobacterium_maltaromaticum_S47_bc42__testmultiplegenomes.RAST.CDS.1134 or Carnobacterium_maltaromaticum_S47_bc42__testmultiplegenomes.RAST.CDS.1135 or Carnobacterium_maltaromaticum_S47_bc42__testmultiplegenomes.RAST.CDS.3268 or Carnobacterium_maltaromaticum_S47_bc42__testmultiplegenomes.RAST.CDS.3269 or Carnobacterium_maltaromaticum_S47_bc42__testmultiplegenomes.RAST.CDS.203)) or (Carnobacterium_maltaromaticum_S47_bc42__testmultiplegenomes.RAST.CDS.3266 or Carnobacterium_maltaromaticum_S47_bc42__testmultiplegenomes.RAST.CDS.1104 or Carnobacterium_maltaromaticum_S47_bc42__testmultiplegenomes.RAST.CDS.1131)

62. mannitol transport via PEP:Pyr PTS
   D-Mannitol [extracellular space] + Phosphoenolpyruvate [cytosol] => D-Mannitol 1-phosphate [cytosol] + Pyruvate [cytosol]
   Genes: Carnobacterium_maltaromaticum_S47_bc42__testmultiplegenomes.RAST.CDS.2692 or (Carnobacterium_maltaromaticum_S47_bc42__testmultiplegenomes.RAST.CDS.2098 or Carnobacterium_maltaromaticum_S47_bc42__testmultiplegenomes.RAST.CDS.296 or Carnobacterium_maltaromaticum_S47_bc42__testmultiplegenomes.RAST.CDS.297 or Carnobacterium_maltaromaticum_S47_bc42__testmultiplegenomes.RAST.CDS.2097 or Carnobacterium_maltaromaticum_S47_bc42__testmultiplegenomes.RAST.CDS.2096) or (Carnobacterium_maltaromaticum_S47_bc42__testmultiplegenomes.RAST.CDS.2097 or Carnobacterium_maltaromaticum_S47_bc42__testmultiplegenomes.RAST.CDS.2096 or Carnobacterium_maltaromaticum_S47_bc42__testmultiplegenomes.RAST.CDS.2098 or Carnobacterium_maltaromaticum_S47_bc42__testmultiplegenomes.RAST.CDS.297 or Carnobacterium_maltaromaticum_S47_bc42__testmultiplegenomes.RAST.CDS.296) or Carnobacterium_maltaromaticum_S47_bc42__testmultiplegenomes.RAST.CDS.2094

63. manganese transport via ABC system, EC 3.6.3.35
   ATP [cytosol] + Water [cytosol] + Mn2+ [extracellular space] => ADP [cytosol] + proton [cytosol] + Mn2+ [cytosol] + hydrogenphosphate [cytosol]
   Genes: (Carnobacterium_maltaromaticum_S47_bc42__testmultiplegenomes.RAST.CDS.3719 or Carnobacterium_maltaromaticum_S47_bc42__testmultiplegenomes.RAST.CDS.3720) and Carnobacterium_maltaromaticum_S47_bc42__testmultiplegenomes.RAST.CDS.3721 and Carnobacterium_maltaromaticum_S47_bc42__testmultiplegenomes.RAST.CDS.3718

64. manganese transport in via proton symport
   proton [extracellular space] + Mn2+ [extracellular space] => proton [cytosol] + Mn2+ [cytosol]
   Genes: Carnobacterium_maltaromaticum_S47_bc42__testmultiplegenomes.RAST.CDS.1914

65. Uptake of Nicotinic Acid
   Nicotinate [extracellular space] => Nicotinate [cytosol]

66. Sodium Proton Antiporter (H:Na Is 1:1)
   proton [extracellular space] + Sodium [cytosol] <=> proton [cytosol] + Sodium [extracellular space]
   Genes: (Carnobacterium_maltaromaticum_S47_bc42__testmultiplegenomes.RAST.CDS.2736 or Carnobacterium_maltaromaticum_S47_bc42__testmultiplegenomes.RAST.CDS.2737 or Carnobacterium_maltaromaticum_S47_bc42__testmultiplegenomes.RAST.CDS.3675 or Carnobacterium_maltaromaticum_S47_bc42__testmultiplegenomes.RAST.CDS.459 or Carnobacterium_maltaromaticum_S47_bc42__testmultiplegenomes.RAST.CDS.458 or Carnobacterium_maltaromaticum_S47_bc42__testmultiplegenomes.RAST.CDS.2440) or (Carnobacterium_maltaromaticum_S47_bc42__testmultiplegenomes.RAST.CDS.2736 or Carnobacterium_maltaromaticum_S47_bc42__testmultiplegenomes.RAST.CDS.459 or Carnobacterium_maltaromaticum_S47_bc42__testmultiplegenomes.RAST.CDS.458 or Carnobacterium_maltaromaticum_S47_bc42__testmultiplegenomes.RAST.CDS.2440 or Carnobacterium_maltaromaticum_S47_bc42__testmultiplegenomes.RAST.CDS.2737 or Carnobacterium_maltaromaticum_S47_bc42__testmultiplegenomes.RAST.CDS.3675) or (Carnobacterium_maltaromaticum_S47_bc42__testmultiplegenomes.RAST.CDS.747 or Carnobacterium_maltaromaticum_S47_bc42__testmultiplegenomes.RAST.CDS.749 or Carnobacterium_maltaromaticum_S47_bc42__testmultiplegenomes.RAST.CDS.748) or Carnobacterium_maltaromaticum_S47_bc42__testmultiplegenomes.RAST.CDS.4184 or Carnobacterium_maltaromaticum_S47_bc42__testmultiplegenomes.RAST.CDS.4185 or (Carnobacterium_maltaromaticum_S47_bc42__testmultiplegenomes.RAST.CDS.4183 or Carnobacterium_maltaromaticum_S47_bc42__testmultiplegenomes.RAST.CDS.4182) or (Carnobacterium_maltaromaticum_S47_bc42__testmultiplegenomes.RAST.CDS.761 or Carnobacterium_maltaromaticum_S47_bc42__testmultiplegenomes.RAST.CDS.760) or (Carnobacterium_maltaromaticum_S47_bc42__testmultiplegenomes.RAST.CDS.241 or Carnobacterium_maltaromaticum_S47_bc42__testmultiplegenomes.RAST.CDS.1397) or (Carnobacterium_maltaromaticum_S47_bc42__testmultiplegenomes.RAST.CDS.3175 or Carnobacterium_maltaromaticum_S47_bc42__testmultiplegenomes.RAST.CDS.3176) or Carnobacterium_maltaromaticum_S47_bc42__testmultiplegenomes.RAST.CDS.1690 or Carnobacterium_maltaromaticum_S47_bc42__testmultiplegenomes.RAST.CDS.1692 or Carnobacterium_maltaromaticum_S47_bc42__testmultiplegenomes.RAST.CDS.3698

67. Transport of Ammonium ion
   Ammonium [extracellular space] <=> Ammonium [cytosol]

68. O2 transport in via diffusion
   O2 [extracellular space] => O2 [cytosol]

69. Lead (Pb+2) ABC transporter
   ATP [cytosol] + Water [cytosol] + Lead [cytosol] => ADP [cytosol] + proton [cytosol] + Lead [extracellular space] + hydrogenphosphate [cytosol]
   Genes: Carnobacterium_maltaromaticum_S47_bc42__testmultiplegenomes.RAST.CDS.4133 or Carnobacterium_maltaromaticum_S47_bc42__testmultiplegenomes.RAST.CDS.809 or Carnobacterium_maltaromaticum_S47_bc42__testmultiplegenomes.RAST.CDS.826 or Carnobacterium_maltaromaticum_S47_bc42__testmultiplegenomes.RAST.CDS.2796 or Carnobacterium_maltaromaticum_S47_bc42__testmultiplegenomes.RAST.CDS.810 or Carnobacterium_maltaromaticum_S47_bc42__testmultiplegenomes.RAST.CDS.3668 or Carnobacterium_maltaromaticum_S47_bc42__testmultiplegenomes.RAST.CDS.3667 or Carnobacterium_maltaromaticum_S47_bc42__testmultiplegenomes.RAST.CDS.4134 or Carnobacterium_maltaromaticum_S47_bc42__testmultiplegenomes.RAST.CDS.1664 or Carnobacterium_maltaromaticum_S47_bc42__testmultiplegenomes.RAST.CDS.2795 or Carnobacterium_maltaromaticum_S47_bc42__testmultiplegenomes.RAST.CDS.1665

70. L-phenylalanine reversible transport via proton symport
   proton [extracellular space] + L-phenylalanine [extracellular space] <=> proton [cytosol] + L-phenylalanine [cytosol]

71. phosphate transport via ABC system, EC 3.6.3.27
   ATP [cytosol] + Water [cytosol] + hydrogenphosphate [extracellular space] => ADP [cytosol] + proton [cytosol] + 2 hydrogenphosphate [cytosol]
   Genes: (Carnobacterium_maltaromaticum_S47_bc42__testmultiplegenomes.RAST.CDS.3063 or Carnobacterium_maltaromaticum_S47_bc42__testmultiplegenomes.RAST.CDS.3061 or Carnobacterium_maltaromaticum_S47_bc42__testmultiplegenomes.RAST.CDS.3062) or Carnobacterium_maltaromaticum_S47_bc42__testmultiplegenomes.RAST.CDS.3060 or (Carnobacterium_maltaromaticum_S47_bc42__testmultiplegenomes.RAST.CDS.3055 or Carnobacterium_maltaromaticum_S47_bc42__testmultiplegenomes.RAST.CDS.3054) or (Carnobacterium_maltaromaticum_S47_bc42__testmultiplegenomes.RAST.CDS.3433 or Carnobacterium_maltaromaticum_S47_bc42__testmultiplegenomes.RAST.CDS.3379 or Carnobacterium_maltaromaticum_S47_bc42__testmultiplegenomes.RAST.CDS.2293 or Carnobacterium_maltaromaticum_S47_bc42__testmultiplegenomes.RAST.CDS.1136 or Carnobacterium_maltaromaticum_S47_bc42__testmultiplegenomes.RAST.CDS.172 or Carnobacterium_maltaromaticum_S47_bc42__testmultiplegenomes.RAST.CDS.174 or Carnobacterium_maltaromaticum_S47_bc42__testmultiplegenomes.RAST.CDS.4069 or Carnobacterium_maltaromaticum_S47_bc42__testmultiplegenomes.RAST.CDS.3654 or Carnobacterium_maltaromaticum_S47_bc42__testmultiplegenomes.RAST.CDS.3446 or Carnobacterium_maltaromaticum_S47_bc42__testmultiplegenomes.RAST.CDS.978 or Carnobacterium_maltaromaticum_S47_bc42__testmultiplegenomes.RAST.CDS.4068 or Carnobacterium_maltaromaticum_S47_bc42__testmultiplegenomes.RAST.CDS.753) or (Carnobacterium_maltaromaticum_S47_bc42__testmultiplegenomes.RAST.CDS.3059 or Carnobacterium_maltaromaticum_S47_bc42__testmultiplegenomes.RAST.CDS.3058)

72. Pantothenate reversible transport via proton symport
   proton [extracellular space] + (R)-Pantothenate [extracellular space] <=> proton [cytosol] + (R)-Pantothenate [cytosol]

73. Putrescine-ABC transport, EC 3.6.3.31
   ATP [cytosol] + Water [cytosol] + Putrescine [extracellular space] => ADP [cytosol] + proton [cytosol] + hydrogenphosphate [cytosol] + Putrescine [cytosol]
   Genes: (Carnobacterium_maltaromaticum_S47_bc42__testmultiplegenomes.RAST.CDS.464 or Carnobacterium_maltaromaticum_S47_bc42__testmultiplegenomes.RAST.CDS.4077) or (Carnobacterium_maltaromaticum_S47_bc42__testmultiplegenomes.RAST.CDS.466 or Carnobacterium_maltaromaticum_S47_bc42__testmultiplegenomes.RAST.CDS.4075 or Carnobacterium_maltaromaticum_S47_bc42__testmultiplegenomes.RAST.CDS.465 or Carnobacterium_maltaromaticum_S47_bc42__testmultiplegenomes.RAST.CDS.4074) or (Carnobacterium_maltaromaticum_S47_bc42__testmultiplegenomes.RAST.CDS.4076 or Carnobacterium_maltaromaticum_S47_bc42__testmultiplegenomes.RAST.CDS.461) or (Carnobacterium_maltaromaticum_S47_bc42__testmultiplegenomes.RAST.CDS.463 or Carnobacterium_maltaromaticum_S47_bc42__testmultiplegenomes.RAST.CDS.462 or Carnobacterium_maltaromaticum_S47_bc42__testmultiplegenomes.RAST.CDS.4078)

74. riboflavin transport in via proton symport reversible
   proton [extracellular space] + Riboflavin [extracellular space] <=> proton [cytosol] + Riboflavin [cytosol]
   Genes: Carnobacterium_maltaromaticum_S47_bc42__testmultiplegenomes.RAST.CDS.1780

75. D-ribose transport via ABC system, EC 3.6.3.17
   ATP [cytosol] + Water [cytosol] + D-ribose [extracellular space] => ADP [cytosol] + proton [cytosol] + hydrogenphosphate [cytosol] + D-ribose [cytosol]
   Genes: Carnobacterium_maltaromaticum_S47_bc42__testmultiplegenomes.RAST.CDS.3282 or Carnobacterium_maltaromaticum_S47_bc42__testmultiplegenomes.RAST.CDS.3281 or Carnobacterium_maltaromaticum_S47_bc42__testmultiplegenomes.RAST.CDS.3284 or Carnobacterium_maltaromaticum_S47_bc42__testmultiplegenomes.RAST.CDS.3283

76. salicin transport via PEP:Pyr PTS
   Phosphoenolpyruvate [cytosol] + Salicin [extracellular space] => Pyruvate [cytosol] + Salicin 6-phosphate [cytosol]
   Genes: Carnobacterium_maltaromaticum_S47_bc42__testmultiplegenomes.RAST.CDS.2692

77. D sorbitol transport via PEPPyr PTS
   Phosphoenolpyruvate [cytosol] + D-glucitol [extracellular space] => Pyruvate [cytosol] + D-Sorbitol 6-phosphate [cytosol]
   Genes: Carnobacterium_maltaromaticum_S47_bc42__testmultiplegenomes.RAST.CDS.2692 or Carnobacterium_maltaromaticum_S47_bc42__testmultiplegenomes.RAST.CDS.910

78. Siroheme transport via ABC system
   ATP [cytosol] + Water [cytosol] + Siroheme [extracellular space] => ADP [cytosol] + proton [cytosol] + hydrogenphosphate [cytosol] + Siroheme [cytosol]

79. sulfate transport in via proton symport
   proton [extracellular space] + sulfate [extracellular space] <=> proton [cytosol] + sulfate [cytosol]
   Genes: Carnobacterium_maltaromaticum_S47_bc42__testmultiplegenomes.RAST.CDS.1899

80. spermidine transport via ABC system, EC 3.6.3.31
   ATP [cytosol] + Water [cytosol] + Spermidine [extracellular space] => ADP [cytosol] + proton [cytosol] + hydrogenphosphate [cytosol] + Spermidine [cytosol]
   Genes: (Carnobacterium_maltaromaticum_S47_bc42__testmultiplegenomes.RAST.CDS.4077 or Carnobacterium_maltaromaticum_S47_bc42__testmultiplegenomes.RAST.CDS.464) or (Carnobacterium_maltaromaticum_S47_bc42__testmultiplegenomes.RAST.CDS.4074 or Carnobacterium_maltaromaticum_S47_bc42__testmultiplegenomes.RAST.CDS.466 or Carnobacterium_maltaromaticum_S47_bc42__testmultiplegenomes.RAST.CDS.4075 or Carnobacterium_maltaromaticum_S47_bc42__testmultiplegenomes.RAST.CDS.465) or (Carnobacterium_maltaromaticum_S47_bc42__testmultiplegenomes.RAST.CDS.461 or Carnobacterium_maltaromaticum_S47_bc42__testmultiplegenomes.RAST.CDS.4076) or (Carnobacterium_maltaromaticum_S47_bc42__testmultiplegenomes.RAST.CDS.463 or Carnobacterium_maltaromaticum_S47_bc42__testmultiplegenomes.RAST.CDS.462 or Carnobacterium_maltaromaticum_S47_bc42__testmultiplegenomes.RAST.CDS.4078)

81. succinate transport via proton symport
   proton [extracellular space] + Succinate [extracellular space] <=> proton [cytosol] + Succinate [cytosol]

82. sucrose transport via PEP:Pyr PTS
   Phosphoenolpyruvate [cytosol] + Sucrose [extracellular space] => Pyruvate [cytosol] + Sucrose 6-phosphate [cytosol]
   Genes: (Carnobacterium_maltaromaticum_S47_bc42__testmultiplegenomes.RAST.CDS.591 or Carnobacterium_maltaromaticum_S47_bc42__testmultiplegenomes.RAST.CDS.590) or (Carnobacterium_maltaromaticum_S47_bc42__testmultiplegenomes.RAST.CDS.590 or Carnobacterium_maltaromaticum_S47_bc42__testmultiplegenomes.RAST.CDS.591) or Carnobacterium_maltaromaticum_S47_bc42__testmultiplegenomes.RAST.CDS.2692

83. Thiamine Transport in via Proton Antiport
   proton [cytosol] + Thiamin [extracellular space] <=> proton [extracellular space] + Thiamin [cytosol]

84. trehalose transport via PEP:Pyr PTS, EC 2.7.1.69
   Phosphoenolpyruvate [cytosol] + Trehalose [extracellular space] => Pyruvate [cytosol] + alpha,alpha-Trehalose 6-phosphate [cytosol]
   Genes: (Carnobacterium_maltaromaticum_S47_bc42__testmultiplegenomes.RAST.CDS.4242 or Carnobacterium_maltaromaticum_S47_bc42__testmultiplegenomes.RAST.CDS.4241 or Carnobacterium_maltaromaticum_S47_bc42__testmultiplegenomes.RAST.CDS.4240) or (Carnobacterium_maltaromaticum_S47_bc42__testmultiplegenomes.RAST.CDS.4240 or Carnobacterium_maltaromaticum_S47_bc42__testmultiplegenomes.RAST.CDS.4242 or Carnobacterium_maltaromaticum_S47_bc42__testmultiplegenomes.RAST.CDS.4241) or Carnobacterium_maltaromaticum_S47_bc42__testmultiplegenomes.RAST.CDS.2692

85. L-tryptophan reversible transport via proton symport
   proton [extracellular space] + L-tryptophan [extracellular space] <=> proton [cytosol] + L-tryptophan [cytosol]

86. Tetradecanoate transport via proton symport
   proton [extracellular space] + tetradecanoate (n-C14:0) [extracellular space] => proton [cytosol] + tetradecanoate (n-C14:0) [cytosol]

87. uracil transport in via proton symport
   proton [extracellular space] + uracil [extracellular space] => proton [cytosol] + uracil [cytosol]
   Genes: Carnobacterium_maltaromaticum_S47_bc42__testmultiplegenomes.RAST.CDS.1980 or Carnobacterium_maltaromaticum_S47_bc42__testmultiplegenomes.RAST.CDS.1980

88. Urea Transport via Facilitate Diffusion
   Urea [extracellular space] <=> Urea [cytosol]
   Genes: Carnobacterium_maltaromaticum_S47_bc42__testmultiplegenomes.RAST.CDS.1113

89. L-valine transport via ABC system
   ATP [cytosol] + Water [cytosol] + L-valine [extracellular space] => ADP [cytosol] + proton [cytosol] + hydrogenphosphate [cytosol] + L-valine [cytosol]
   Genes: (Carnobacterium_maltaromaticum_S47_bc42__testmultiplegenomes.RAST.CDS.992 or Carnobacterium_maltaromaticum_S47_bc42__testmultiplegenomes.RAST.CDS.991) or Carnobacterium_maltaromaticum_S47_bc42__testmultiplegenomes.RAST.CDS.993 or Carnobacterium_maltaromaticum_S47_bc42__testmultiplegenomes.RAST.CDS.987 or (Carnobacterium_maltaromaticum_S47_bc42__testmultiplegenomes.RAST.CDS.988 or Carnobacterium_maltaromaticum_S47_bc42__testmultiplegenomes.RAST.CDS.990 or Carnobacterium_maltaromaticum_S47_bc42__testmultiplegenomes.RAST.CDS.989) or Carnobacterium_maltaromaticum_S47_bc42__testmultiplegenomes.RAST.CDS.994

90. xanthine transport in via proton symport
   proton [extracellular space] + Xanthine [extracellular space] => proton [cytosol] + Xanthine [cytosol]
   Genes: Carnobacterium_maltaromaticum_S47_bc42__testmultiplegenomes.RAST.CDS.1011

91. zinc transport via ABC system, EC 3.6.3.5
   ATP [cytosol] + Water [cytosol] + Zinc [extracellular space] => ADP [cytosol] + proton [cytosol] + hydrogenphosphate [cytosol] + Zinc [cytosol]
   Genes: Carnobacterium_maltaromaticum_S47_bc42__testmultiplegenomes.RAST.CDS.701 or (Carnobacterium_maltaromaticum_S47_bc42__testmultiplegenomes.RAST.CDS.484 or Carnobacterium_maltaromaticum_S47_bc42__testmultiplegenomes.RAST.CDS.485) or Carnobacterium_maltaromaticum_S47_bc42__testmultiplegenomes.RAST.CDS.483 or (Carnobacterium_maltaromaticum_S47_bc42__testmultiplegenomes.RAST.CDS.481 or Carnobacterium_maltaromaticum_S47_bc42__testmultiplegenomes.RAST.CDS.482)

92. Major Facilitator (Mfs) Tcdb:2.A.18.6.3
   L-glutamate [extracellular space] + Sodium [extracellular space] => L-glutamate [cytosol] + Sodium [cytosol]
   Genes: Carnobacterium_maltaromaticum_S47_bc42__testmultiplegenomes.RAST.CDS.1250 or Carnobacterium_maltaromaticum_S47_bc42__testmultiplegenomes.RAST.CDS.1249 or Carnobacterium_maltaromaticum_S47_bc42__testmultiplegenomes.RAST.CDS.1021 or Carnobacterium_maltaromaticum_S47_bc42__testmultiplegenomes.RAST.CDS.1022 or Carnobacterium_maltaromaticum_S47_bc42__testmultiplegenomes.RAST.CDS.1020

93. Y+Lat2 Utilized Transport
   L-arginine [extracellular space] + Ornithine [cytosol] <=> L-arginine [cytosol] + Ornithine [extracellular space]
   Genes: Carnobacterium_maltaromaticum_S47_bc42__testmultiplegenomes.RAST.CDS.1124 or Carnobacterium_maltaromaticum_S47_bc42__testmultiplegenomes.RAST.CDS.318 or Carnobacterium_maltaromaticum_S47_bc42__testmultiplegenomes.RAST.CDS.317

94. Copper transport via ABC system, EC 3.6.3.4
   ATP [cytosol] + Cu2+ [extracellular space] + Water [cytosol] => ADP [cytosol] + Cu2+ [cytosol] + proton [cytosol] + hydrogenphosphate [cytosol]
   Genes: Carnobacterium_maltaromaticum_S47_bc42__testmultiplegenomes.RAST.CDS.3668 or Carnobacterium_maltaromaticum_S47_bc42__testmultiplegenomes.RAST.CDS.810 or Carnobacterium_maltaromaticum_S47_bc42__testmultiplegenomes.RAST.CDS.1664 or Carnobacterium_maltaromaticum_S47_bc42__testmultiplegenomes.RAST.CDS.2795 or Carnobacterium_maltaromaticum_S47_bc42__testmultiplegenomes.RAST.CDS.1665 or Carnobacterium_maltaromaticum_S47_bc42__testmultiplegenomes.RAST.CDS.4134 or Carnobacterium_maltaromaticum_S47_bc42__testmultiplegenomes.RAST.CDS.3667 or Carnobacterium_maltaromaticum_S47_bc42__testmultiplegenomes.RAST.CDS.826 or Carnobacterium_maltaromaticum_S47_bc42__testmultiplegenomes.RAST.CDS.4133 or Carnobacterium_maltaromaticum_S47_bc42__testmultiplegenomes.RAST.CDS.809 or Carnobacterium_maltaromaticum_S47_bc42__testmultiplegenomes.RAST.CDS.2796

95. Copper export via ATPase, EC 3.6.3, 3.6.3.4
   ATP [cytosol] + Cu2+ [cytosol] + Water [cytosol] => ADP [cytosol] + Cu2+ [extracellular space] + proton [cytosol] + hydrogenphosphate [cytosol]
   Genes: Carnobacterium_maltaromaticum_S47_bc42__testmultiplegenomes.RAST.CDS.826 or Carnobacterium_maltaromaticum_S47_bc42__testmultiplegenomes.RAST.CDS.4133 or Carnobacterium_maltaromaticum_S47_bc42__testmultiplegenomes.RAST.CDS.809 or Carnobacterium_maltaromaticum_S47_bc42__testmultiplegenomes.RAST.CDS.2796 or Carnobacterium_maltaromaticum_S47_bc42__testmultiplegenomes.RAST.CDS.3668 or Carnobacterium_maltaromaticum_S47_bc42__testmultiplegenomes.RAST.CDS.810 or Carnobacterium_maltaromaticum_S47_bc42__testmultiplegenomes.RAST.CDS.2795 or Carnobacterium_maltaromaticum_S47_bc42__testmultiplegenomes.RAST.CDS.1664 or Carnobacterium_maltaromaticum_S47_bc42__testmultiplegenomes.RAST.CDS.1665 or Carnobacterium_maltaromaticum_S47_bc42__testmultiplegenomes.RAST.CDS.4134 or Carnobacterium_maltaromaticum_S47_bc42__testmultiplegenomes.RAST.CDS.3667

96. formate transport in via proton symport
   Formate [extracellular space] + proton [extracellular space] <=> Formate [cytosol] + proton [cytosol]
   Genes: Carnobacterium_maltaromaticum_S47_bc42__testmultiplegenomes.RAST.CDS.3343

97. OxalateFormate antiporter
   Formate [cytosol] + oxalate(2-) [extracellular space] <=> Formate [extracellular space] + oxalate(2-) [cytosol]
   Genes: Carnobacterium_maltaromaticum_S47_bc42__testmultiplegenomes.RAST.CDS.1026

98. magnesium transport via ABC system, EC 3.6.3.2
   ATP [cytosol] + Water [cytosol] + magnesium [extracellular space] => ADP [cytosol] + proton [cytosol] + magnesium [cytosol] + hydrogenphosphate [cytosol]

99. magnesium transport in/out via permease (no H+)
   magnesium [cytosol] <=> magnesium [extracellular space]
   Genes: Carnobacterium_maltaromaticum_S47_bc42__testmultiplegenomes.RAST.CDS.2467 or Carnobacterium_maltaromaticum_S47_bc42__testmultiplegenomes.RAST.CDS.3919 or Carnobacterium_maltaromaticum_S47_bc42__testmultiplegenomes.RAST.CDS.2468 or Carnobacterium_maltaromaticum_S47_bc42__testmultiplegenomes.RAST.CDS.3920 or Carnobacterium_maltaromaticum_S47_bc42__testmultiplegenomes.RAST.CDS.128